blankName (saracardoso/Metabolic_Models): Tricarboxylic acid cycle and glyoxylate/dicarboxylate metabolism
Organism: Homo sapiens
47 reactions and 53 genes.

- H+ + oxalosuccinate → AKG + CO2 in the cytosol. MAR04111 (EC 1.1.1.42), encoded by IDH1 or IDH2. PMID 16489927, 9866202.
- H+ + oxalosuccinate → AKG + CO2 in the mitochondria. MAR04112 (EC 1.1.1.42), encoded by IDH1 or IDH2. PMID 16489927, 9866202.
- AKG + H+ + thiamin-PP → 3-carboxy-1-hydroxypropyl-ThPP + CO2 in the mitochondria. MAR04209 (EC 1.2.4.2), encoded by OGDH or DHTKD1 or OGDHL. PMID 10676873, 3207422.
- 3-carboxy-1-hydroxypropyl-ThPP + lipoamide → S-succinyldihydrolipoamide + thiamin-PP in the mitochondria. MAR06413 (EC 1.2.4.2), encoded by OGDH or DHTKD1 or OGDHL. PMID 10676873.
- CoA + S-succinyldihydrolipoamide ⇌ dihydrolipoamide + succinyl-CoA in the mitochondria. MAR06414 (EC 2.3.1.61), encoded by DLST. PMID 8076640, 9620315.
- acetoacetate + succinyl-CoA → acetoacetyl-CoA + succinate in the mitochondria. MAR03787 (EC 2.8.3.5), encoded by OXCT1 or OXCT2. PMID 8751852.
- CoA + GTP + succinate ⇌ GDP + Pi + succinyl-CoA in the mitochondria. MAR04147 (EC 6.2.1.4), encoded by (SUCLG1 and SUCLG2) or (SUCLA2 and SUCLG1). PMID 2943604, 3422742, 3956747, 9765291.
- ADP + Pi + succinyl-CoA ⇌ ATP + CoA + succinate in the mitochondria. MAR04152 (EC 6.2.1.5), encoded by (SUCLG1 and SUCLG2) or (SUCLA2 and SUCLG1). PMID 2943604, 3956747, 9765291.
- fumarate + ubiquinol ⇌ succinate + ubiquinone in the mitochondria. MAR04652 (EC 1.3.5.1), encoded by SDHA and SDHB and SDHC and SDHD. PMID 2843227.
- FADH2 + fumarate ⇌ FAD + succinate in the mitochondria. MAR08743 (EC 1.3.5.1), encoded by SDHA and SDHB and SDHC and SDHD.
- AKG + CoA + NAD+ → CO2 + NADH + succinyl-CoA in the mitochondria. MAR05297 (EC 1.2.4.2), encoded by DLD and OGDH and DLST. PMID 18004749, 18206986, 3207422.
- AKG + H+ + lipoamide → CO2 + S-succinyldihydrolipoamide in the mitochondria. MAR06411 (EC 1.2.4.2), encoded by OGDH or DHTKD1 or OGDHL. PMID 10676873.
- H+ + oxalosuccinate → AKG + CO2 in the peroxisome. MAR04113 (EC 1.1.1.42), encoded by IDH1 or IDH2. PMID 16489927, 9866202.
- ATP + citrate + CoA → acetyl-CoA + ADP + OAA + Pi in the cytosol. MAR04149 (EC 2.3.3.8), encoded by ACLY. PMID 1371749, 7417478.
- H+ + NADH + OAA ⇌ malate + NAD+ in the cytosol. MAR04139 (EC 1.1.1.37), encoded by MDH1 or MDH1B. PMID 6625603, 7305925.
- fumarate + H2O ⇌ malate in the cytosol. MAR04408 (EC 4.2.1.2), encoded by FH. PMID 7287666.
- fumarate + H2O ⇌ malate in the mitochondria. MAR04410 (EC 4.2.1.2), encoded by FH. PMID 7287666.
- H+ + NADH + OAA ⇌ malate + NAD+ in the mitochondria. MAR04141 (EC 1.1.1.37), encoded by MDH2. PMID 6625603, 7305925.
- citrate ⇌ isocitrate in the cytosol. MAR04454 (EC 4.2.1.3), encoded by ACO1 or IREB2. PMID 15263083, 16511074.
- isocitrate + NADP+ → AKG + CO2 + NADPH in the cytosol. MAR00710 (EC 1.1.1.42), encoded by IDH1 or IDH2. PMID 10521434, 15173171.
- H+ + NADPH + oxalosuccinate ⇌ isocitrate + NADP+ in the cytosol. MAR04585 (EC 1.1.1.42), encoded by IDH1 or IDH2. PMID 10521434, 16489927, 9866202.
- cis-aconitate + H2O ⇌ citrate in the mitochondria. MAR04458 (EC 4.2.1.3), encoded by ACO2 or ACO1. PMID 15263083, 16511074.
- citrate + CoA + H+ ⇌ acetyl-CoA + H2O + OAA in the mitochondria. MAR04145 (EC 2.3.3.1, 2.3.3.3), encoded by CS. PMID 12549038.
- citrate ⇌ isocitrate in the mitochondria. MAR04456 (EC 4.2.1.3), encoded by ACO2 or ACO1. PMID 15263083, 16511074.
- isocitrate + NAD+ → AKG + CO2 + NADH in the mitochondria. MAR03957 (EC 1.1.1.41), encoded by IDH3G or IDH3B or IDH3A.
- isocitrate + NADP+ → AKG + CO2 + NADPH in the mitochondria. MAR03958 (EC 1.1.1.42), encoded by IDH1 or IDH2.
- H+ + NADPH + oxalosuccinate ⇌ isocitrate + NADP+ in the mitochondria. MAR04586 (EC 1.1.1.42), encoded by IDH1 or IDH2. PMID 10521434, 16489927, 9866202.
- H+ + NADH + oxalosuccinate ⇌ isocitrate + NAD+ in the mitochondria. MAR04588 (EC 1.1.1.42), encoded by IDH1 or IDH2. PMID 10521434, 16489927, 18484410, 9866202.
- cis-aconitate + H2O ⇌ isocitrate in the mitochondria. MAR04589 (EC 4.2.1.3), encoded by ACO2 or ACO1. PMID 15263083, 16511074.
- citrate → acetate + OAA in the mitochondria. MAR05294 (EC 4.1.-.-), encoded by CLYBL. PMID 11741334.
- H+ + hydroxypyruvate + NADPH → glycerate + NADP+ in the cytosol. MAR04465 (EC 1.1.1.79, 1.1.1.81), encoded by GRHPR. PMID 2689175, 4835376, 8120891, 9463747.
- ATP + glycerate → 2-phospho-D-glycerate + ADP + H+ in the cytosol. MAR08781, no gene assigned.
- H+ + NADPH + oxalosuccinate ⇌ isocitrate + NADP+ in the peroxisome. MAR04587 (EC 1.1.1.42), encoded by IDH1 or IDH2. PMID 10521434, 16489927, 9866202.
- glycolate + O2 → glyoxalate + H2O2 in the peroxisome. MAR07706 (EC 1.1.3.15), encoded by HAO1 or HAO2.
- glyoxalate + H2O + O2 → H+ + H2O2 + oxalate in the peroxisome. MAR07704 (EC 1.1.3.15), encoded by HAO1 or HAO2.
- ATP + D-xylulose → ADP + D-xylulose-1-phosphate + H+ in the cytosol. MAR08772 (EC 2.7.1.3), encoded by KHK.
- D-xylulose-1-phosphate ⇌ DHAP + glycolaldehyde in the cytosol. MAR08773 (EC 4.1.2.13), encoded by ALDOC or ALDOB or ALDOA or LOC112694756.
- glycolaldehyde + H2O + NAD+ → glycolate + 2 H+ + NADH in the cytosol. MAR08775 (EC 1.2.1.4, 1.2.1.5), encoded by ALDH3B1 or ALDH3A2 or ALDH3A1 or ALDH3B2 or ALDH9A1 or ALDH7A1 or ALDH1A3.
- H+ + hydroxypyruvate → CO2 + glycolaldehyde in the cytosol. MAR08774, no gene assigned.
- H+ + hydroxypyruvate → CO2 + glycolaldehyde in the mitochondria. MAR08777, no gene assigned.
- glycolaldehyde + H2O + NAD+ → glycolate + 2 H+ + NADH in the mitochondria. MAR08778 (EC 1.2.1.3), encoded by ALDH3A2 or ALDH2 or ALDH1B1 or ALDH9A1 or ALDH7A1.
- glyoxalate + H+ + NADPH → glycolate + NADP+ in the mitochondria. MAR08779, encoded by GRHPR.
- glyoxalate + H2O + NAD+ → 2 H+ + NADH + oxalate in the cytosol. MAR08780 (EC 1.1.1.27), encoded by LDHB or UEVLD or LDHC or LDHAL6A or LDHD or LDHAL6B.
- H+ + hydroxypyruvate + NADH → glycerate + NAD+ in the cytosol. MAR08782 (EC 1.1.1.79, 1.1.1.81), encoded by GRHPR.
- 3 H+ + 2 hydroxypyruvate + NADH → NAD+ + 2 (S)-Glycerate in the cytosol. Hydroxypyruvate Reductase (NADH) (EC 1.1.1.27), encoded by (LDHB and LDHA) or LDHB or LDHA or LDHC or LDHAL6A or LDHD or LDHAL6B. PMID 14635115, 5635456.
- NAD+ + malate ⇌ H+ + NADH + OAA in the peroxisome. Malate Dehydrogenase, Peroxisomal, no gene assigned. PMID 17173541.
- citrate → acetate + OAA in the cytosol. Citrate Lyase (EC 4.1.3.6), encoded by CLYBL. PMID 11741334.